Pathway: Aminoacyl-tRNA biosynthesis - Bartonella sp. Raccoon60
KEGG pathway barr00970
Organism: Bartonella sp. Raccoon60 (Prokaryotes > Bacteria > Alphaproteobacteria > Bartonella)
Genes are placed on KEGG's reference pathway by orthology. The organism may not use every step.
Class: Genetic Information Processing > Translation

## Reactions
  L-Tyrosine => L-Tyrosyl-tRNA(Tyr). ATP + L-Tyrosine + tRNA(Tyr) <=> AMP + Diphosphate + L-Tyrosyl-tRNA(Tyr) (R02918, EC 6.1.1.1). Catalysed by tyrosyl-tRNA synthetase: Bra60_006180.
  L-Alanine => L-Alanyl-tRNA. ATP + L-Alanine + tRNA(Ala) <=> AMP + Diphosphate + L-Alanyl-tRNA (R03038, EC 6.1.1.7). Catalysed by alanyl-tRNA synthetase: Bra60_004450.
  L-Arginine => L-Arginyl-tRNA(Arg). ATP + L-Arginine + tRNA(Arg) <=> AMP + Diphosphate + L-Arginyl-tRNA(Arg) (R03646, EC 6.1.1.19). Catalysed by arginyl-tRNA synthetase: Bra60_007020.
  L-Asparaginyl-tRNA(Asn) => L-Aspartyl-tRNA(Asn). L-Asparaginyl-tRNA(Asn) + L-Glutamate + Orthophosphate + ADP <=> L-Aspartyl-tRNA(Asn) + L-Glutamine + ATP + H2O (R04212, EC 6.3.5.6). Catalysed by aspartyl-tRNA(Asn)/glutamyl-tRNA(Gln) amidotransferase subunit A: Bra60_005690; aspartyl-tRNA(Asn)/glutamyl-tRNA(Gln) amidotransferase subunit B: Bra60_007460; aspartyl-tRNA(Asn)/glutamyl-tRNA(Gln) amidotransferase subunit C: Bra60_005680.
  L-Cysteine => L-Cysteinyl-tRNA(Cys). ATP + L-Cysteine + tRNA(Cys) <=> AMP + Diphosphate + L-Cysteinyl-tRNA(Cys) (R03650, EC 6.1.1.16). Catalysed by cysteinyl-tRNA synthetase: Bra60_008250.
  Glutaminyl-tRNA => L-Glutamyl-tRNA(Gln). Glutaminyl-tRNA + L-Glutamate + Orthophosphate + ADP <=> L-Glutamyl-tRNA(Gln) + L-Glutamine + ATP + H2O (R03905, EC 6.3.5.7). Catalysed by aspartyl-tRNA(Asn)/glutamyl-tRNA(Gln) amidotransferase subunit A: Bra60_005690; aspartyl-tRNA(Asn)/glutamyl-tRNA(Gln) amidotransferase subunit B: Bra60_007460; aspartyl-tRNA(Asn)/glutamyl-tRNA(Gln) amidotransferase subunit C: Bra60_005680.
  Glycine => Glycyl-tRNA(Gly). ATP + Glycine + tRNA(Gly) <=> AMP + Diphosphate + Glycyl-tRNA(Gly) (R03654, EC 6.1.1.14). Catalysed by glycyl-tRNA synthetase alpha chain: Bra60_002440; glycyl-tRNA synthetase beta chain: Bra60_002430.
  L-Histidine => L-Histidyl-tRNA(His). ATP + L-Histidine + tRNA(His) <=> AMP + Diphosphate + L-Histidyl-tRNA(His) (R03655, EC 6.1.1.21). Catalysed by histidyl-tRNA synthetase: Bra60_011000, Bra60_011290.
  L-Isoleucine => L-Isoleucyl-tRNA(Ile). ATP + L-Isoleucine + tRNA(Ile) <=> AMP + Diphosphate + L-Isoleucyl-tRNA(Ile) (R03656, EC 6.1.1.5). Catalysed by isoleucyl-tRNA synthetase: Bra60_000700.
  L-Leucine => L-Leucyl-tRNA. ATP + L-Leucine + tRNA(Leu) <=> AMP + Diphosphate + L-Leucyl-tRNA (R03657, EC 6.1.1.4). Catalysed by leucyl-tRNA synthetase: Bra60_012500.
  L-Lysine => L-Lysyl-tRNA. ATP + L-Lysine + tRNA(Lys) <=> AMP + Diphosphate + L-Lysyl-tRNA (R03658, EC 6.1.1.6). Catalysed by lysyl-tRNA synthetase, class I: Bra60_013650.
  L-Methionine => L-Methionyl-tRNA. ATP + L-Methionine + tRNA(Met) <=> AMP + Diphosphate + L-Methionyl-tRNA (R03659, EC 6.1.1.10). Catalysed by methionyl-tRNA synthetase: Bra60_006360.
  L-Methionyl-tRNA + 10-Formyltetrahydrofolate <=> Tetrahydrofolate + N-Formylmethionyl-tRNA (R03940, EC 2.1.2.9). Catalysed by methionyl-tRNA formyltransferase: Bra60_014180.
  L-Phenylalanine => L-Phenylalanyl-tRNA(Phe). ATP + L-Phenylalanine + tRNA(Phe) <=> AMP + Diphosphate + L-Phenylalanyl-tRNA(Phe) (R03660, EC 6.1.1.20). Catalysed by phenylalanyl-tRNA synthetase alpha chain: Bra60_014260; phenylalanyl-tRNA synthetase beta chain: Bra60_014270.
  L-Proline => L-Prolyl-tRNA(Pro). ATP + L-Proline + tRNA(Pro) <=> AMP + Diphosphate + L-Prolyl-tRNA(Pro) (R03661, EC 6.1.1.15). Catalysed by prolyl-tRNA synthetase: Bra60_006030.
  L-Serine => L-Seryl-tRNA(Ser). ATP + L-Serine + tRNA(Ser) <=> AMP + Diphosphate + L-Seryl-tRNA(Ser) (R03662, EC 6.1.1.11). Catalysed by seryl-tRNA synthetase: Bra60_002550.
  L-Threonine => L-Threonyl-tRNA(Thr). ATP + L-Threonine + tRNA(Thr) <=> AMP + Diphosphate + L-Threonyl-tRNA(Thr) (R03663, EC 6.1.1.3). Catalysed by threonyl-tRNA synthetase: Bra60_005400.
  L-Tryptophan => L-Tryptophanyl-tRNA(Trp). ATP + L-Tryptophan + tRNA(Trp) <=> AMP + Diphosphate + L-Tryptophanyl-tRNA(Trp) (R03664, EC 6.1.1.2). Catalysed by tryptophanyl-tRNA synthetase: Bra60_009080.
  L-Valine => L-Valyl-tRNA(Val). ATP + L-Valine + tRNA(Val) <=> AMP + Diphosphate + L-Valyl-tRNA(Val) (R03665, EC 6.1.1.9). Catalysed by valyl-tRNA synthetase: Bra60_004050.
  L-Aspartate => L-Aspartyl-tRNA(Asp). tRNA(Asp) + L-Aspartate + ATP <=> L-Aspartyl-tRNA(Asp) + Diphosphate + AMP (R05577, EC 6.1.1.12). Catalysed by aspartyl-tRNA synthetase: Bra60_006880.
  L-Glutamate => L-Glutamyl-tRNA(Glu). tRNA(Glu) + L-Glutamate + ATP <=> L-Glutamyl-tRNA(Glu) + Diphosphate + AMP (R05578, EC 6.1.1.17). Catalysed by glutamyl-tRNA synthetase: Bra60_004920, Bra60_005010.
  L-Serine => L-Seryl-tRNA(Sec). ATP + L-Serine + tRNA(Sec) <=> AMP + Diphosphate + L-Seryl-tRNA(Sec) (R08218, EC 6.1.1.11). Catalysed by seryl-tRNA synthetase: Bra60_002550.

## Other genes on the map
  Bra60_010830: tRNA-Ala [K14218]
  Bra60_011060: tRNA-Ala [K14218]
  Bra60_011340: tRNA-Ala [K14218]
  Bra60_014390: tRNA-Ala [K14218]
  Bra60_001200: tRNA-Arg [K14219]
  Bra60_005040: tRNA-Arg [K14219]
  Bra60_006580: tRNA-Arg [K14219]
  Bra60_004000: tRNA-Asn [K14220]
  Bra60_005860: tRNA-Asp [K14221]
  Bra60_004010: tRNA-Cys [K14222]
  Bra60_009720: tRNA-Gln [K14223]
  Bra60_007070: tRNA-Glu [K14224]
  Bra60_004510: tRNA-Gly [K14225]
  Bra60_013100: tRNA-Gly [K14225]
  Bra60_001090: tRNA-His [K14226]
  Bra60_010840: tRNA-Ile [K14227]
  Bra60_011070: tRNA-Ile [K14227]
  Bra60_011350: tRNA-Ile [K14227]
  Bra60_003970: tRNA-Leu [K14228]
  Bra60_005440: tRNA-Leu [K14228]
  Bra60_007480: tRNA-Leu [K14228]
  Bra60_010700: tRNA-Leu [K14228]
  Bra60_011860: tRNA-Leu [K14228]
  Bra60_006280: tRNA-Lys [K14229]
  Bra60_007830: tRNA-Lys [K14229]
  Bra60_009850: tRNA-Met [K14230]
  Bra60_010400: tRNA-Met [K14230]
  Bra60_010800: tRNA-Met [K14230]
  Bra60_011030: tRNA-Met [K14230]
  Bra60_011310: tRNA-Met [K14230]
  Bra60_001000: tRNA-Phe [K14231]
  Bra60_005130: tRNA-Pro [K14232]
  Bra60_006600: tRNA-Pro [K14232]
  Bra60_006290: tRNA-Ser [K14233]
  Bra60_009370: tRNA-Ser [K14233]
  Bra60_010740: tRNA-Ser [K14233]
  Bra60_010770: tRNA-Ser [K14233]
  Bra60_000930: tRNA-Thr [K14234]
  Bra60_005520: tRNA-Thr [K14234]
  Bra60_011770: tRNA-Thr [K14234]
  Bra60_004530: tRNA-Trp [K14235]
  Bra60_004500: tRNA-Tyr [K14236]
  Bra60_005090: tRNA-Val [K14237]
  Bra60_005850: tRNA-Val [K14237]
